A KEGG organism pathway
Organism: Priestia megaterium DSM 319 (Prokaryotes > Bacteria > Bacilli > Priestia)
Projected from a reference pathway through KEGG orthologs, so not all of it need apply to this organism.

Reactions
1-Hydroxymethylnaphthalene => 1-Naphthaldehyde. 1-Hydroxymethylnaphthalene + NAD+ <=> 1-Naphthaldehyde + NADH + H+ (R06917, EC 1.1.1.1). Catalysed by S-(hydroxymethyl)glutathione dehydrogenase / alcohol dehydrogenase: BMD_2194, BMD_3630.
(2-Naphthyl)methanol => 2-Naphthaldehyde. (2-Naphthyl)methanol + NAD+ <=> 2-Naphthaldehyde + NADH + H+ (R06927, EC 1.1.1.1). Catalysed by S-(hydroxymethyl)glutathione dehydrogenase / alcohol dehydrogenase: BMD_2194, BMD_3630.

This pathway is Naphthalene degradation - Priestia megaterium DSM 319.
KEGG pathway bmd00626
Class: Metabolism > Xenobiotics biodegradation and metabolism
